One subsystem of Lactobacillus rhamnosus CRL1505 (Tjmoutinho/Lactobacillus), a genome-scale metabolic model of Lacticaseibacillus rhamnosus: 8 reactions and 10 genes.
The model file names no subsystems; reactions are grouped by the subsystem or pathway that their identifiers have in BiGG, VMH, KEGG or MetaCyc, so a group may be only a fragment of its pathway.

1. (R)-Glycerate:NAD+ oxidoreductase, EC 1.1.1.60
   NAD + Glycerate <=> NADH + H+ + Tartronate semialdehyde  (cytosol)
   Genes: 1286405_._4_._peg_._2328 or 1286405_._4_._peg_._2328

2. (R)-Glycerate:NADP+ oxidoreductase, EC 1.1.1.60
   NADP + Glycerate <=> NADPH + H+ + Tartronate semialdehyde  (cytosol)
   Genes: 1286405_._4_._peg_._2328 or 1286405_._4_._peg_._2328

3. glycine synthase, EC 1.4.4.2, 1.8.1.4, 2.1.2.10
   NAD + Glycine + Tetrahydrofolate <=> NADH + CO2 + NH3 + 5-10-Methylenetetrahydrofolate  (cytosol)
   Genes: 1286405_._4_._peg_._924

4. 4-hydroxy-2-oxoglutarate glyoxylate-lyase (pyruvate-forming), EC 4.1.3.16, 4.1.3.42
   4-Hydroxy-2-oxoglutarate <=> Pyruvate + Glyoxalate  (cytosol)
   Genes: ((1286405_._4_._peg_._1814 or 1286405_._4_._peg_._1815 or 1286405_._4_._peg_._2089 or 1286405_._4_._peg_._2097) and (1286405_._4_._peg_._1814 or 1286405_._4_._peg_._2089)) or (1286405_._4_._peg_._1814 or 1286405_._4_._peg_._2089)

5. Glycolate:NADP+ oxidoreductase, EC 1.1.1.26, 1.1.1.79
   NADP + Glycolate <=> NADPH + Glyoxalate + H+  (cytosol)
   Genes: 1286405_._4_._peg_._2270 and 1286405_._4_._peg_._2270

6. Glycolate:NAD+ oxidoreductase, EC 1.1.1.26, 1.1.1.29, 1.1.99.14
   NAD + Glycolate <=> NADH + Glyoxalate + H+  (cytosol)
   Genes: (1286405_._4_._peg_._2270 and 1286405_._4_._peg_._2270) or 1286405_._4_._peg_._2270

7. 2-Phosphoglycolate phosphohydrolase, EC 3.1.3.18
   H2O + 2-Phosphoglycolate => Phosphate + Glycolate  (cytosol)
   Genes: 1286405_._4_._peg_._2783

8. hydroxypyruvate carboxy-lyase (glycolaldehyde-forming), EC 4.1.1.40
   H+ + Hydroxypyruvate <=> CO2 + Glycolaldehyde  (cytosol)
   Genes: 1286405_._4_._peg_._357 or 1286405_._4_._peg_._358

Genes: 1286405_._4_._peg_._2328, 1286405_._4_._peg_._2270, 1286405_._4_._peg_._924, 1286405_._4_._peg_._1814, 1286405_._4_._peg_._1815, 1286405_._4_._peg_._2089, 1286405_._4_._peg_._2097, 1286405_._4_._peg_._2783, 1286405_._4_._peg_._357, 1286405_._4_._peg_._358

Subsystem: Glyoxylate and dicarboxylate metabolism